Escherichia_45 (cgj-tang/MAMBO_MCMC_run): Aminobenzoate degradation
Organism: Escherichia coli O55:H7 str. CB9615
3 reactions and 3 genes.
The model file names no subsystems; reactions are grouped by the subsystem or pathway that their identifiers have in BiGG, VMH, KEGG or MetaCyc, so a group may be only a fragment of its pathway.

reaction | equation | compartment | EC | gene rule | PMID
Acylamide aminohydrolase | H2O + Benzamide → NH3 + Benzoate | cytosol_0 | 3.5.1.4 | fig|701177.3.peg.252 | -
4-Nitrophenyl phosphate phosphohydrolase | H2O + 4-Nitrophenyl phosphate → Phosphate + PNP | cytosol_0 | 3.1.3.1, 3.1.3.2, 3.1.3.41 | fig|701177.3.peg.481 | -
4 hydroxybenzoate carboxy lyase phenol forming | H+ + 4-Hydroxybenzoate ⇌ CO2 + Phenol | cytosol_0 | 4.1.1.61 | fig|701177.3.peg.4992 | -

Genes: fig|701177.3.peg.252, fig|701177.3.peg.481, fig|701177.3.peg.4992